One subsystem of modelKMX_Glucoseoxidase (edkerk/pcSecYeastSpecies), a genome-scale metabolic model of an organism or community that the file does not name: 21477 reactions and 269 genes (part 33 of 103).
The model file names no subsystems; reactions are grouped by the subsystem or pathway that their identifiers have in BiGG, VMH, KEGG or MetaCyc, so a group may be only a fragment of its pathway.

reaction | equation | compartment | EC | gene rule | PMID
KLMA_80106_M8_COPII_common_ERGLA_Ypt1p_Uso1p_bug1p_Bet3p_Bet5p_Trs20p_Trs23p_Trs31p_Trs33p COPII fusion | H2O [cytoplasm] + GTP [cytoplasm] + KLMA 80106 M8 COP coated [cytoplasm] => H+ [cytoplasm] + phosphate [cytoplasm] + GDP [cytoplasm] + KLMA 80106 M8[Golgi] [Golgi] | several | - | - | -
KLMA 80106 M9 ERAD misfold sec Kar2p complex | 7 H2O[endoplasmic reticulum] + 7 ATP [endoplasmic reticulum] + KLMA_80106_M9 [endoplasmic reticulum] => 7 H+[endoplasmic reticulum] + 7 phosphate [endoplasmic reticulum] + 7 ADP [endoplasmic reticulum] + KLMA_80106_M9_misf [endoplasmic reticulum] | several | - | - | -
KLMA_80106_M9_ER demanosylation_s_ERAD3A_sec_Mns1p_complex | 2 H2O[endoplasmic reticulum] + KLMA_80106_M9_misf_G1 [endoplasmic reticulum] => 2 D-mannose [endoplasmic reticulum] + KLMA_80106_M9_misf_G2 [endoplasmic reticulum] | several | - | - | -
KLMA_80106_M9_ERNG_FL_NG_Htm1p_Pdi1P complex ER demanosylation | 2 H2O[endoplasmic reticulum] + KLMA_80106_M9_misf_G2 [endoplasmic reticulum] => 2 D-mannose [endoplasmic reticulum] + KLMA_80106_M9_misf_G3 [endoplasmic reticulum] | several | - | - | -
KLMA 80106 M9 cycle accumulation sec acc kar2p complex | 70 H2O[endoplasmic reticulum] + 70 ATP [endoplasmic reticulum] + KLMA_80106_M9_misf2 [endoplasmic reticulum] => 70 H+[endoplasmic reticulum] + 70 phosphate [endoplasmic reticulum] + 70 ADP [endoplasmic reticulum] + KLMA_80106_M9_misfolding_acc [endoplasmic reticulum] | several | - | - | -
KLMA_80122_GPI_removal of the unsaturated acyl chain at the sn-2 position of diacylglycerol to form lyso-GPI_Per1p | H2O[endoplasmic reticulum] + KLMA_80122_GPI_G2 [endoplasmic reticulum] => oleate [endoplasmic reticulum] + KLMA_80122_GPI_G3 [endoplasmic reticulum] | several | - | - | -
KLMA_80122_GPI_G6_OG_M1_M9_ER demanosylation_s_ERAD3A_sec_Mns1p_complex | H2O[endoplasmic reticulum] + KLMA_80122_GPI_G6_OG_M1_M9_misf_G1 [endoplasmic reticulum] => D-mannose [endoplasmic reticulum] + KLMA_80122_GPI_G6_OG_M1_M9_misf_G2 [endoplasmic reticulum] | several | - | - | -
KLMA_80122_GPI_G6_OG_M1_M9_ERNG_FL_NG_Htm1p_Pdi1P complex ER demanosylation | H2O[endoplasmic reticulum] + KLMA_80122_GPI_G6_OG_M1_M9_misf_G2 [endoplasmic reticulum] => D-mannose [endoplasmic reticulum] + KLMA_80122_GPI_G6_OG_M1_M9_misf_G3 [endoplasmic reticulum] | several | - | - | -
KLMA 80122 GPI G6 OG M1 M9 GPImisfoldII | H2O[endoplasmic reticulum] + KLMA_80122_GPI_G6_OG_M1_M9_misf_G3 [endoplasmic reticulum] => 6-O-2-O-alpha-D-mannosyl-(1-2)-{alpha-D-mannosyl-2-O-((2-aminoethyl)phosphoryl)-(1-2)-alpha-D-mannosyl-(1-6)-2-O-((2-aminoethyl)phosphoryl)-alpha-D-mannosyl-(1-4)-alpha-D-glucosaminyl}-O-inositol-P-ceramide C (C26) [endoplasmic reticulum] + KLMA_80122_GPI_G6_OG_M1_M9_misf_G4 [endoplasmic reticulum] | several | - | - | -
KLMA 80122 GPI G6 OG M1 M9 cycle accumulation sec acc kar2p complex | 100 H2O[endoplasmic reticulum] + 100 ATP [endoplasmic reticulum] + KLMA_80122_GPI_G6_OG_M1_M9_misf2 [endoplasmic reticulum] => 100 H+[endoplasmic reticulum] + 100 phosphate [endoplasmic reticulum] + 100 ADP [endoplasmic reticulum] + KLMA_80122_GPI_G6_OG_M1_M9_misfolding_acc [endoplasmic reticulum] | several | - | - | -
KLMA_80123_ERNG_FLI_NG_Cwh41p_complex ER Glycan trimming I | H2O[endoplasmic reticulum] + KLMA_80123_G3M9 [endoplasmic reticulum] => D-glucose[endoplasmic reticulum] + KLMA_80123_G2M9 [endoplasmic reticulum] | several | - | - | -
KLMA_80123_ERNG_FLII_NG_Rot2p_complex ER Glycan trimming II | H2O[endoplasmic reticulum] + KLMA_80123_G2M9 [endoplasmic reticulum] => D-glucose[endoplasmic reticulum] + KLMA_80123_G1M9 [endoplasmic reticulum] | several | - | - | -
KLMA_80123_ERNG_FLIII_NG_Rot2p_complex ER Glycan trimming III | H2O[endoplasmic reticulum] + KLMA_80123_G1M9 [endoplasmic reticulum] => D-glucose[endoplasmic reticulum] + KLMA_80123_M9 [endoplasmic reticulum] | several | - | - | -
KLMA_80123_ERNG_FLIV_NG_Mns1p_complex ER demanosylation I | H2O[endoplasmic reticulum] + KLMA_80123_M9 [endoplasmic reticulum] => D-mannose [endoplasmic reticulum] + KLMA_80123_M8 [endoplasmic reticulum] | several | - | - | -
KLMA_80123_M8_COPII_TransM_ERGL1B_sec_Sec12p_Sar1p_Sec23p_Sec24p_Bet1p_Bos1p_complex Pre budding complex forming for soluble proteins | H2O[endoplasmic reticulum] + GTP [endoplasmic reticulum] + KLMA_80123_M8 [endoplasmic reticulum] => H+[endoplasmic reticulum] + GDP [endoplasmic reticulum] + phosphate [endoplasmic reticulum] + KLMA_80123_M8_COP_coated [endoplasmic reticulum] | several | - | - | -
KLMA_80123_M8_COPII_common_ERGLA_Sec12p_Sar1p_Sec23p_Sec24p_Erv29p COPII formation | KLMA_80123_M8_COP_coated [endoplasmic reticulum] => KLMA 80123 M8 COP coated [cytoplasm] | several | - | - | -
KLMA_80123_M8_COPII_common_ERGLA_Ypt1p_Uso1p_bug1p_Bet3p_Bet5p_Trs20p_Trs23p_Trs31p_Trs33p COPII fusion | H2O [cytoplasm] + GTP [cytoplasm] + KLMA 80123 M8 COP coated [cytoplasm] => H+ [cytoplasm] + phosphate [cytoplasm] + GDP [cytoplasm] + KLMA 80123 M8[Golgi] [Golgi] | several | - | - | -
KLMA 80123 M9 ERAD misfold sec Kar2p complex | 10 H2O[endoplasmic reticulum] + 10 ATP [endoplasmic reticulum] + KLMA_80123_M9 [endoplasmic reticulum] => 10 H+[endoplasmic reticulum] + 10 phosphate [endoplasmic reticulum] + 10 ADP [endoplasmic reticulum] + KLMA_80123_M9_misf [endoplasmic reticulum] | several | - | - | -
KLMA_80123_M9_ER demanosylation_s_ERAD3A_sec_Mns1p_complex | H2O[endoplasmic reticulum] + KLMA_80123_M9_misf_G1 [endoplasmic reticulum] => D-mannose [endoplasmic reticulum] + KLMA_80123_M9_misf_G2 [endoplasmic reticulum] | several | - | - | -
KLMA_80123_M9_ERNG_FL_NG_Htm1p_Pdi1P complex ER demanosylation | H2O[endoplasmic reticulum] + KLMA_80123_M9_misf_G2 [endoplasmic reticulum] => D-mannose [endoplasmic reticulum] + KLMA_80123_M9_misf_G3 [endoplasmic reticulum] | several | - | - | -
KLMA 80123 M9 cycle accumulation sec acc kar2p complex | 100 H2O[endoplasmic reticulum] + 100 ATP [endoplasmic reticulum] + KLMA_80123_M9_misf2 [endoplasmic reticulum] => 100 H+[endoplasmic reticulum] + 100 phosphate [endoplasmic reticulum] + 100 ADP [endoplasmic reticulum] + KLMA_80123_M9_misfolding_acc [endoplasmic reticulum] | several | - | - | -
KLMA_80151_ERNG_FLI_NG_Cwh41p_complex ER Glycan trimming I | 3 H2O[endoplasmic reticulum] + KLMA_80151_G3M9 [endoplasmic reticulum] => 3 D-glucose[endoplasmic reticulum] + KLMA_80151_G2M9 [endoplasmic reticulum] | several | - | - | -
KLMA_80151_ERNG_FLII_NG_Rot2p_complex ER Glycan trimming II | 3 H2O[endoplasmic reticulum] + KLMA_80151_G2M9 [endoplasmic reticulum] => 3 D-glucose[endoplasmic reticulum] + KLMA_80151_G1M9 [endoplasmic reticulum] | several | - | - | -
KLMA_80151_ERNG_FLIII_NG_Rot2p_complex ER Glycan trimming III | 3 H2O[endoplasmic reticulum] + KLMA_80151_G1M9 [endoplasmic reticulum] => 3 D-glucose[endoplasmic reticulum] + KLMA_80151_M9 [endoplasmic reticulum] | several | - | - | -
KLMA_80151_ERNG_FLIV_NG_Mns1p_complex ER demanosylation I | 3 H2O[endoplasmic reticulum] + KLMA_80151_M9 [endoplasmic reticulum] => 3 D-mannose [endoplasmic reticulum] + KLMA_80151_M8 [endoplasmic reticulum] | several | - | - | -
KLMA_80151_M8_s_COPII_normal_ERGL1A_sec_Sec12p_Sar1p_Sec23p_Sec24p_Erv29p_Bet1p_Bos1p_complex Pre budding complex forming for soluble proteins | H2O[endoplasmic reticulum] + GTP [endoplasmic reticulum] + KLMA_80151_M8 [endoplasmic reticulum] => H+[endoplasmic reticulum] + GDP [endoplasmic reticulum] + phosphate [endoplasmic reticulum] + KLMA_80151_M8_COP_coated [endoplasmic reticulum] | several | - | - | -
KLMA_80151_M8_COPII_common_ERGLA_Sec12p_Sar1p_Sec23p_Sec24p_Erv29p COPII formation | KLMA_80151_M8_COP_coated [endoplasmic reticulum] => KLMA 80151 M8 COP coated [cytoplasm] | several | - | - | -
KLMA_80151_M8_COPII_common_ERGLA_Ypt1p_Uso1p_bug1p_Bet3p_Bet5p_Trs20p_Trs23p_Trs31p_Trs33p COPII fusion | H2O [cytoplasm] + GTP [cytoplasm] + KLMA 80151 M8 COP coated [cytoplasm] => H+ [cytoplasm] + phosphate [cytoplasm] + GDP [cytoplasm] + KLMA 80151 M8[Golgi] [Golgi] | several | - | - | -
KLMA 80151 M9 ERAD misfold sec Kar2p complex | 14 H2O[endoplasmic reticulum] + 14 ATP [endoplasmic reticulum] + KLMA_80151_M9 [endoplasmic reticulum] => 14 H+[endoplasmic reticulum] + 14 phosphate [endoplasmic reticulum] + 14 ADP [endoplasmic reticulum] + KLMA_80151_M9_misf [endoplasmic reticulum] | several | - | - | -
KLMA_70218_GPI_the luminal part of the protein is attached to a GPI anchor via a phosphoethanolaminethe luminal part of the protein is attached to a GPI anchor via a phosphoethanolamine_GPIR_complex | 6-O-2-O-((2-aminoethyl)phosphoryl)-alpha-D-mannosyl-(1-2)-{alpha-D-mannosyl-2-O-((2-aminoethyl)phosphoryl)-(1-2)-alpha-D-mannosyl-(1-6)-2-O-((2-aminoethyl)phosphoryl)-alpha-D-mannosyl-(1-4)-alpha-D-glucosaminyl}-O-acyl-1-phosphatidyl-1D-myo-inositol [endoplasmic reticulum] + KLMA_70218 [endoplasmic reticulum] => H2O[endoplasmic reticulum] + KLMA_70218_GPI_G1 [endoplasmic reticulum] | several | - | - | -
KLMA_70218_GPI_removes the acyl chain from the inositol_Bst1p | KLMA_70218_GPI_G1 [endoplasmic reticulum] => palmitate [endoplasmic reticulum membrane] + KLMA_70218_GPI_G2 [endoplasmic reticulum] | several | - | - | -
KLMA_80151_M9_ER demanosylation_s_ERAD3A_sec_Mns1p_complex | 3 H2O[endoplasmic reticulum] + KLMA_80151_M9_misf_G1 [endoplasmic reticulum] => 3 D-mannose [endoplasmic reticulum] + KLMA_80151_M9_misf_G2 [endoplasmic reticulum] | several | - | - | -
KLMA_80151_M9_ERNG_FL_NG_Htm1p_Pdi1P complex ER demanosylation | 3 H2O[endoplasmic reticulum] + KLMA_80151_M9_misf_G2 [endoplasmic reticulum] => 3 D-mannose [endoplasmic reticulum] + KLMA_80151_M9_misf_G3 [endoplasmic reticulum] | several | - | - | -
KLMA 80151 M9 cycle accumulation sec acc kar2p complex | 140 H2O[endoplasmic reticulum] + 140 ATP [endoplasmic reticulum] + KLMA_80151_M9_misf2 [endoplasmic reticulum] => 140 H+[endoplasmic reticulum] + 140 phosphate [endoplasmic reticulum] + 140 ADP [endoplasmic reticulum] + KLMA_80151_M9_misfolding_acc [endoplasmic reticulum] | several | - | - | -
KLMA 80174 ERAD misfold sec Kar2p complex | 14 H2O[endoplasmic reticulum] + 14 ATP [endoplasmic reticulum] + KLMA_80174 [endoplasmic reticulum] => 14 H+[endoplasmic reticulum] + 14 phosphate [endoplasmic reticulum] + 14 ADP [endoplasmic reticulum] + KLMA_80174_misf [endoplasmic reticulum] | several | - | - | -
KLMA 80174 cycle accumulation sec acc kar2p complex | 140 H2O[endoplasmic reticulum] + 140 ATP [endoplasmic reticulum] + KLMA_80174_misf2 [endoplasmic reticulum] => 140 H+[endoplasmic reticulum] + 140 phosphate [endoplasmic reticulum] + 140 ADP [endoplasmic reticulum] + KLMA_80174_misfolding_acc [endoplasmic reticulum] | several | - | - | -
KLMA_80174_COPII_TransM_ERGL1B_sec_Sec12p_Sar1p_Sec23p_Sec24p_Bet1p_Bos1p_complex Pre budding complex forming for soluble proteins | H2O[endoplasmic reticulum] + GTP [endoplasmic reticulum] + KLMA_80174 [endoplasmic reticulum] => H+[endoplasmic reticulum] + GDP [endoplasmic reticulum] + phosphate [endoplasmic reticulum] + KLMA_80174_COP_coated [endoplasmic reticulum] | several | - | - | -
KLMA_80174_COPII_common_ERGLA_Sec12p_Sar1p_Sec23p_Sec24p_Erv29p COPII formation | KLMA_80174_COP_coated [endoplasmic reticulum] => KLMA 80174 COP coated [cytoplasm] | several | - | - | -
KLMA_80174_COPII_common_ERGLA_Ypt1p_Uso1p_bug1p_Bet3p_Bet5p_Trs20p_Trs23p_Trs31p_Trs33p COPII fusion | H2O [cytoplasm] + GTP [cytoplasm] + KLMA 80174 COP coated [cytoplasm] => H+ [cytoplasm] + phosphate [cytoplasm] + GDP [cytoplasm] + KLMA_80174[Golgi] [Golgi] | several | - | - | -
KLMA 80179 ERAD misfold sec Kar2p complex | 13 H2O[endoplasmic reticulum] + 13 ATP [endoplasmic reticulum] + KLMA_80179 [endoplasmic reticulum] => 13 H+[endoplasmic reticulum] + 13 phosphate [endoplasmic reticulum] + 13 ADP [endoplasmic reticulum] + KLMA_80179_misf [endoplasmic reticulum] | several | - | - | -
KLMA 80179 cycle accumulation sec acc kar2p complex | 130 H2O[endoplasmic reticulum] + 130 ATP [endoplasmic reticulum] + KLMA_80179_misf2 [endoplasmic reticulum] => 130 H+[endoplasmic reticulum] + 130 phosphate [endoplasmic reticulum] + 130 ADP [endoplasmic reticulum] + KLMA_80179_misfolding_acc [endoplasmic reticulum] | several | - | - | -
KLMA_80179_COPII_TransM_ERGL1B_sec_Sec12p_Sar1p_Sec23p_Sec24p_Bet1p_Bos1p_complex Pre budding complex forming for soluble proteins | H2O[endoplasmic reticulum] + GTP [endoplasmic reticulum] + KLMA_80179 [endoplasmic reticulum] => H+[endoplasmic reticulum] + GDP [endoplasmic reticulum] + phosphate [endoplasmic reticulum] + KLMA_80179_COP_coated [endoplasmic reticulum] | several | - | - | -
KLMA_80179_COPII_common_ERGLA_Sec12p_Sar1p_Sec23p_Sec24p_Erv29p COPII formation | KLMA_80179_COP_coated [endoplasmic reticulum] => KLMA 80179 COP coated [cytoplasm] | several | - | - | -
KLMA_80179_COPII_common_ERGLA_Ypt1p_Uso1p_bug1p_Bet3p_Bet5p_Trs20p_Trs23p_Trs31p_Trs33p COPII fusion | H2O [cytoplasm] + GTP [cytoplasm] + KLMA 80179 COP coated [cytoplasm] => H+ [cytoplasm] + phosphate [cytoplasm] + GDP [cytoplasm] + KLMA_80179[Golgi] [Golgi] | several | - | - | -
KLMA 80185 ERAD misfold sec Kar2p complex | 8 H2O[endoplasmic reticulum] + 8 ATP [endoplasmic reticulum] + KLMA_80185 [endoplasmic reticulum] => 8 H+[endoplasmic reticulum] + 8 phosphate [endoplasmic reticulum] + 8 ADP [endoplasmic reticulum] + KLMA_80185_misf [endoplasmic reticulum] | several | - | - | -
KLMA 80185 cycle accumulation sec acc kar2p complex | 80 H2O[endoplasmic reticulum] + 80 ATP [endoplasmic reticulum] + KLMA_80185_misf2 [endoplasmic reticulum] => 80 H+[endoplasmic reticulum] + 80 phosphate [endoplasmic reticulum] + 80 ADP [endoplasmic reticulum] + KLMA_80185_misfolding_acc [endoplasmic reticulum] | several | - | - | -
KLMA_80185_s_COPII_normal_ERGL1A_sec_Sec12p_Sar1p_Sec23p_Sec24p_Erv29p_Bet1p_Bos1p_complex Pre budding complex forming for soluble proteins | H2O[endoplasmic reticulum] + GTP [endoplasmic reticulum] + KLMA_80185 [endoplasmic reticulum] => H+[endoplasmic reticulum] + GDP [endoplasmic reticulum] + phosphate [endoplasmic reticulum] + KLMA_80185_COP_coated [endoplasmic reticulum] | several | - | - | -
KLMA_80185_COPII_common_ERGLA_Sec12p_Sar1p_Sec23p_Sec24p_Erv29p COPII formation | KLMA_80185_COP_coated [endoplasmic reticulum] => KLMA 80185 COP coated [cytoplasm] | several | - | - | -
KLMA_80185_COPII_common_ERGLA_Ypt1p_Uso1p_bug1p_Bet3p_Bet5p_Trs20p_Trs23p_Trs31p_Trs33p COPII fusion | H2O [cytoplasm] + GTP [cytoplasm] + KLMA 80185 COP coated [cytoplasm] => H+ [cytoplasm] + phosphate [cytoplasm] + GDP [cytoplasm] + KLMA_80185[Golgi] [Golgi] | several | - | - | -
KLMA_80197_ERNG_FLI_NG_Cwh41p_complex ER Glycan trimming I | 9 H2O[endoplasmic reticulum] + KLMA_80197_G3M9 [endoplasmic reticulum] => 9 D-glucose[endoplasmic reticulum] + KLMA_80197_G2M9 [endoplasmic reticulum] | several | - | - | -
KLMA_80197_ERNG_FLII_NG_Rot2p_complex ER Glycan trimming II | 9 H2O[endoplasmic reticulum] + KLMA_80197_G2M9 [endoplasmic reticulum] => 9 D-glucose[endoplasmic reticulum] + KLMA_80197_G1M9 [endoplasmic reticulum] | several | - | - | -
KLMA_80197_ERNG_FLIII_NG_Rot2p_complex ER Glycan trimming III | 9 H2O[endoplasmic reticulum] + KLMA_80197_G1M9 [endoplasmic reticulum] => 9 D-glucose[endoplasmic reticulum] + KLMA_80197_M9 [endoplasmic reticulum] | several | - | - | -
KLMA_80197_ERNG_FLIV_NG_Mns1p_complex ER demanosylation I | 9 H2O[endoplasmic reticulum] + KLMA_80197_M9 [endoplasmic reticulum] => 9 D-mannose [endoplasmic reticulum] + KLMA_80197_M8 [endoplasmic reticulum] | several | - | - | -
KLMA_80197_M8_COPII_TransM_ERGL1B_sec_Sec12p_Sar1p_Sec23p_Sec24p_Bet1p_Bos1p_complex Pre budding complex forming for soluble proteins | H2O[endoplasmic reticulum] + GTP [endoplasmic reticulum] + KLMA_80197_M8 [endoplasmic reticulum] => H+[endoplasmic reticulum] + GDP [endoplasmic reticulum] + phosphate [endoplasmic reticulum] + KLMA_80197_M8_COP_coated [endoplasmic reticulum] | several | - | - | -
KLMA_80197_M8_COPII_common_ERGLA_Sec12p_Sar1p_Sec23p_Sec24p_Erv29p COPII formation | KLMA_80197_M8_COP_coated [endoplasmic reticulum] => KLMA 80197 M8 COP coated [cytoplasm] | several | - | - | -
KLMA_80197_M8_COPII_common_ERGLA_Ypt1p_Uso1p_bug1p_Bet3p_Bet5p_Trs20p_Trs23p_Trs31p_Trs33p COPII fusion | H2O [cytoplasm] + GTP [cytoplasm] + KLMA 80197 M8 COP coated [cytoplasm] => H+ [cytoplasm] + phosphate [cytoplasm] + GDP [cytoplasm] + KLMA 80197 M8[Golgi] [Golgi] | several | - | - | -
KLMA 80197 M9 ERAD misfold sec Kar2p complex | 44 H2O[endoplasmic reticulum] + 44 ATP [endoplasmic reticulum] + KLMA_80197_M9 [endoplasmic reticulum] => 44 H+[endoplasmic reticulum] + 44 phosphate [endoplasmic reticulum] + 44 ADP [endoplasmic reticulum] + KLMA_80197_M9_misf [endoplasmic reticulum] | several | - | - | -
KLMA_80197_M9_ER demanosylation_s_ERAD3A_sec_Mns1p_complex | 9 H2O[endoplasmic reticulum] + KLMA_80197_M9_misf_G1 [endoplasmic reticulum] => 9 D-mannose [endoplasmic reticulum] + KLMA_80197_M9_misf_G2 [endoplasmic reticulum] | several | - | - | -
KLMA_80197_M9_ERNG_FL_NG_Htm1p_Pdi1P complex ER demanosylation | 9 H2O[endoplasmic reticulum] + KLMA_80197_M9_misf_G2 [endoplasmic reticulum] => 9 D-mannose [endoplasmic reticulum] + KLMA_80197_M9_misf_G3 [endoplasmic reticulum] | several | - | - | -
KLMA 80197 M9 cycle accumulation sec acc kar2p complex | 440 H2O[endoplasmic reticulum] + 440 ATP [endoplasmic reticulum] + KLMA_80197_M9_misf2 [endoplasmic reticulum] => 440 H+[endoplasmic reticulum] + 440 phosphate [endoplasmic reticulum] + 440 ADP [endoplasmic reticulum] + KLMA_80197_M9_misfolding_acc [endoplasmic reticulum] | several | - | - | -
KLMA 80204 ERAD misfold sec Kar2p complex | 9 H2O[endoplasmic reticulum] + 9 ATP [endoplasmic reticulum] + KLMA_80204 [endoplasmic reticulum] => 9 H+[endoplasmic reticulum] + 9 phosphate [endoplasmic reticulum] + 9 ADP [endoplasmic reticulum] + KLMA_80204_misf [endoplasmic reticulum] | several | - | - | -
KLMA 80204 cycle accumulation sec acc kar2p complex | 90 H2O[endoplasmic reticulum] + 90 ATP [endoplasmic reticulum] + KLMA_80204_misf2 [endoplasmic reticulum] => 90 H+[endoplasmic reticulum] + 90 phosphate [endoplasmic reticulum] + 90 ADP [endoplasmic reticulum] + KLMA_80204_misfolding_acc [endoplasmic reticulum] | several | - | - | -
KLMA_80204_COPII_TransM_ERGL1B_sec_Sec12p_Sar1p_Sec23p_Sec24p_Bet1p_Bos1p_complex Pre budding complex forming for soluble proteins | H2O[endoplasmic reticulum] + GTP [endoplasmic reticulum] + KLMA_80204 [endoplasmic reticulum] => H+[endoplasmic reticulum] + GDP [endoplasmic reticulum] + phosphate [endoplasmic reticulum] + KLMA_80204_COP_coated [endoplasmic reticulum] | several | - | - | -
KLMA_80204_COPII_common_ERGLA_Sec12p_Sar1p_Sec23p_Sec24p_Erv29p COPII formation | KLMA_80204_COP_coated [endoplasmic reticulum] => KLMA 80204 COP coated [cytoplasm] | several | - | - | -
KLMA_80204_COPII_common_ERGLA_Ypt1p_Uso1p_bug1p_Bet3p_Bet5p_Trs20p_Trs23p_Trs31p_Trs33p COPII fusion | H2O [cytoplasm] + GTP [cytoplasm] + KLMA 80204 COP coated [cytoplasm] => H+ [cytoplasm] + phosphate [cytoplasm] + GDP [cytoplasm] + KLMA_80204[Golgi] [Golgi] | several | - | - | -
KLMA 80208 ERAD misfold sec Kar2p complex | 14 H2O[endoplasmic reticulum] + 14 ATP [endoplasmic reticulum] + KLMA_80208 [endoplasmic reticulum] => 14 H+[endoplasmic reticulum] + 14 phosphate [endoplasmic reticulum] + 14 ADP [endoplasmic reticulum] + KLMA_80208_misf [endoplasmic reticulum] | several | - | - | -
KLMA 80208 cycle accumulation sec acc kar2p complex | 140 H2O[endoplasmic reticulum] + 140 ATP [endoplasmic reticulum] + KLMA_80208_misf2 [endoplasmic reticulum] => 140 H+[endoplasmic reticulum] + 140 phosphate [endoplasmic reticulum] + 140 ADP [endoplasmic reticulum] + KLMA_80208_misfolding_acc [endoplasmic reticulum] | several | - | - | -
KLMA_80208_s_COPII_normal_ERGL1A_sec_Sec12p_Sar1p_Sec23p_Sec24p_Erv29p_Bet1p_Bos1p_complex Pre budding complex forming for soluble proteins | H2O[endoplasmic reticulum] + GTP [endoplasmic reticulum] + KLMA_80208 [endoplasmic reticulum] => H+[endoplasmic reticulum] + GDP [endoplasmic reticulum] + phosphate [endoplasmic reticulum] + KLMA_80208_COP_coated [endoplasmic reticulum] | several | - | - | -
KLMA_80208_COPII_common_ERGLA_Sec12p_Sar1p_Sec23p_Sec24p_Erv29p COPII formation | KLMA_80208_COP_coated [endoplasmic reticulum] => KLMA 80208 COP coated [cytoplasm] | several | - | - | -
KLMA_80208_COPII_common_ERGLA_Ypt1p_Uso1p_bug1p_Bet3p_Bet5p_Trs20p_Trs23p_Trs31p_Trs33p COPII fusion | H2O [cytoplasm] + GTP [cytoplasm] + KLMA 80208 COP coated [cytoplasm] => H+ [cytoplasm] + phosphate [cytoplasm] + GDP [cytoplasm] + KLMA_80208[Golgi] [Golgi] | several | - | - | -
KLMA 80225 OG M1 ERAD misfold sec Kar2p complex | 14 H2O[endoplasmic reticulum] + 14 ATP [endoplasmic reticulum] + KLMA_80225_OG_M1 [endoplasmic reticulum] => 14 H+[endoplasmic reticulum] + 14 phosphate [endoplasmic reticulum] + 14 ADP [endoplasmic reticulum] + KLMA_80225_OG_M1_misf [endoplasmic reticulum] | several | - | - | -
KLMA 80225 OG M1 cycle accumulation sec acc kar2p complex | 140 H2O[endoplasmic reticulum] + 140 ATP [endoplasmic reticulum] + KLMA_80225_OG_M1_misf2 [endoplasmic reticulum] => 140 H+[endoplasmic reticulum] + 140 phosphate [endoplasmic reticulum] + 140 ADP [endoplasmic reticulum] + KLMA_80225_OG_M1_misfolding_acc [endoplasmic reticulum] | several | - | - | -
KLMA_80225_OG_M1_s_COPII_normal_ERGL1A_sec_Sec12p_Sar1p_Sec23p_Sec24p_Erv29p_Bet1p_Bos1p_complex Pre budding complex forming for soluble proteins | H2O[endoplasmic reticulum] + GTP [endoplasmic reticulum] + KLMA_80225_OG_M1 [endoplasmic reticulum] => H+[endoplasmic reticulum] + GDP [endoplasmic reticulum] + phosphate [endoplasmic reticulum] + KLMA_80225_OG_M1_COP_coated [endoplasmic reticulum] | several | - | - | -
KLMA_80225_OG_M1_COPII_common_ERGLA_Sec12p_Sar1p_Sec23p_Sec24p_Erv29p COPII formation | KLMA_80225_OG_M1_COP_coated [endoplasmic reticulum] => KLMA 80225 OG M1 COP coated [cytoplasm] | several | - | - | -
KLMA_80225_OG_M1_COPII_common_ERGLA_Ypt1p_Uso1p_bug1p_Bet3p_Bet5p_Trs20p_Trs23p_Trs31p_Trs33p COPII fusion | H2O [cytoplasm] + GTP [cytoplasm] + KLMA 80225 OG M1 COP coated [cytoplasm] => H+ [cytoplasm] + phosphate [cytoplasm] + GDP [cytoplasm] + KLMA 80225 OG M1[Golgi] [Golgi] | several | - | - | -
KLMA_80229_ERNG_FLI_NG_Cwh41p_complex ER Glycan trimming I | H2O[endoplasmic reticulum] + KLMA_80229_G3M9 [endoplasmic reticulum] => D-glucose[endoplasmic reticulum] + KLMA_80229_G2M9 [endoplasmic reticulum] | several | - | - | -
KLMA_80229_ERNG_FLII_NG_Rot2p_complex ER Glycan trimming II | H2O[endoplasmic reticulum] + KLMA_80229_G2M9 [endoplasmic reticulum] => D-glucose[endoplasmic reticulum] + KLMA_80229_G1M9 [endoplasmic reticulum] | several | - | - | -
KLMA_80229_ERNG_FLIII_NG_Rot2p_complex ER Glycan trimming III | H2O[endoplasmic reticulum] + KLMA_80229_G1M9 [endoplasmic reticulum] => D-glucose[endoplasmic reticulum] + KLMA_80229_M9 [endoplasmic reticulum] | several | - | - | -
KLMA_80229_ERNG_FLIV_NG_Mns1p_complex ER demanosylation I | H2O[endoplasmic reticulum] + KLMA_80229_M9 [endoplasmic reticulum] => D-mannose [endoplasmic reticulum] + KLMA_80229_M8 [endoplasmic reticulum] | several | - | - | -
KLMA_80229_M8_COPII_TransM_ERGL1B_sec_Sec12p_Sar1p_Sec23p_Sec24p_Bet1p_Bos1p_complex Pre budding complex forming for soluble proteins | H2O[endoplasmic reticulum] + GTP [endoplasmic reticulum] + KLMA_80229_M8 [endoplasmic reticulum] => H+[endoplasmic reticulum] + GDP [endoplasmic reticulum] + phosphate [endoplasmic reticulum] + KLMA_80229_M8_COP_coated [endoplasmic reticulum] | several | - | - | -
KLMA_80229_M8_COPII_common_ERGLA_Sec12p_Sar1p_Sec23p_Sec24p_Erv29p COPII formation | KLMA_80229_M8_COP_coated [endoplasmic reticulum] => KLMA 80229 M8 COP coated [cytoplasm] | several | - | - | -
KLMA_80229_M8_COPII_common_ERGLA_Ypt1p_Uso1p_bug1p_Bet3p_Bet5p_Trs20p_Trs23p_Trs31p_Trs33p COPII fusion | H2O [cytoplasm] + GTP [cytoplasm] + KLMA 80229 M8 COP coated [cytoplasm] => H+ [cytoplasm] + phosphate [cytoplasm] + GDP [cytoplasm] + KLMA 80229 M8[Golgi] [Golgi] | several | - | - | -
KLMA 80229 M9 ERAD misfold sec Kar2p complex | 3 H2O[endoplasmic reticulum] + 3 ATP [endoplasmic reticulum] + KLMA_80229_M9 [endoplasmic reticulum] => 3 H+[endoplasmic reticulum] + 3 phosphate [endoplasmic reticulum] + 3 ADP [endoplasmic reticulum] + KLMA_80229_M9_misf [endoplasmic reticulum] | several | - | - | -
KLMA_80229_M9_ER demanosylation_s_ERAD3A_sec_Mns1p_complex | H2O[endoplasmic reticulum] + KLMA_80229_M9_misf_G1 [endoplasmic reticulum] => D-mannose [endoplasmic reticulum] + KLMA_80229_M9_misf_G2 [endoplasmic reticulum] | several | - | - | -
KLMA_80229_M9_ERNG_FL_NG_Htm1p_Pdi1P complex ER demanosylation | H2O[endoplasmic reticulum] + KLMA_80229_M9_misf_G2 [endoplasmic reticulum] => D-mannose [endoplasmic reticulum] + KLMA_80229_M9_misf_G3 [endoplasmic reticulum] | several | - | - | -
KLMA 80229 M9 cycle accumulation sec acc kar2p complex | 30 H2O[endoplasmic reticulum] + 30 ATP [endoplasmic reticulum] + KLMA_80229_M9_misf2 [endoplasmic reticulum] => 30 H+[endoplasmic reticulum] + 30 phosphate [endoplasmic reticulum] + 30 ADP [endoplasmic reticulum] + KLMA_80229_M9_misfolding_acc [endoplasmic reticulum] | several | - | - | -
KLMA_80235_GPI_removal of the unsaturated acyl chain at the sn-2 position of diacylglycerol to form lyso-GPI_Per1p | H2O[endoplasmic reticulum] + KLMA_80235_GPI_G2 [endoplasmic reticulum] => oleate [endoplasmic reticulum] + KLMA_80235_GPI_G3 [endoplasmic reticulum] | several | - | - | -
KLMA 80235 GPI G6 GPImisfoldII | H2O[endoplasmic reticulum] + KLMA_80235_GPI_G6_misf_G3 [endoplasmic reticulum] => 6-O-2-O-alpha-D-mannosyl-(1-2)-{alpha-D-mannosyl-2-O-((2-aminoethyl)phosphoryl)-(1-2)-alpha-D-mannosyl-(1-6)-2-O-((2-aminoethyl)phosphoryl)-alpha-D-mannosyl-(1-4)-alpha-D-glucosaminyl}-O-inositol-P-ceramide C (C26) [endoplasmic reticulum] + KLMA_80235_GPI_G6_misf_G4 [endoplasmic reticulum] | several | - | - | -
KLMA 80235 GPI G6 cycle accumulation sec acc kar2p complex | 70 H2O[endoplasmic reticulum] + 70 ATP [endoplasmic reticulum] + KLMA_80235_GPI_G6_misf2 [endoplasmic reticulum] => 70 H+[endoplasmic reticulum] + 70 phosphate [endoplasmic reticulum] + 70 ADP [endoplasmic reticulum] + KLMA_80235_GPI_G6_misfolding_acc [endoplasmic reticulum] | several | - | - | -
KLMA 80238 ERAD misfold sec Kar2p complex | 7 H2O[endoplasmic reticulum] + 7 ATP [endoplasmic reticulum] + KLMA_80238 [endoplasmic reticulum] => 7 H+[endoplasmic reticulum] + 7 phosphate [endoplasmic reticulum] + 7 ADP [endoplasmic reticulum] + KLMA_80238_misf [endoplasmic reticulum] | several | - | - | -
KLMA 80238 cycle accumulation sec acc kar2p complex | 70 H2O[endoplasmic reticulum] + 70 ATP [endoplasmic reticulum] + KLMA_80238_misf2 [endoplasmic reticulum] => 70 H+[endoplasmic reticulum] + 70 phosphate [endoplasmic reticulum] + 70 ADP [endoplasmic reticulum] + KLMA_80238_misfolding_acc [endoplasmic reticulum] | several | - | - | -
KLMA_80238_s_COPII_normal_ERGL1A_sec_Sec12p_Sar1p_Sec23p_Sec24p_Erv29p_Bet1p_Bos1p_complex Pre budding complex forming for soluble proteins | H2O[endoplasmic reticulum] + GTP [endoplasmic reticulum] + KLMA_80238 [endoplasmic reticulum] => H+[endoplasmic reticulum] + GDP [endoplasmic reticulum] + phosphate [endoplasmic reticulum] + KLMA_80238_COP_coated [endoplasmic reticulum] | several | - | - | -
KLMA_80238_COPII_common_ERGLA_Sec12p_Sar1p_Sec23p_Sec24p_Erv29p COPII formation | KLMA_80238_COP_coated [endoplasmic reticulum] => KLMA 80238 COP coated [cytoplasm] | several | - | - | -
KLMA_80238_COPII_common_ERGLA_Ypt1p_Uso1p_bug1p_Bet3p_Bet5p_Trs20p_Trs23p_Trs31p_Trs33p COPII fusion | H2O [cytoplasm] + GTP [cytoplasm] + KLMA 80238 COP coated [cytoplasm] => H+ [cytoplasm] + phosphate [cytoplasm] + GDP [cytoplasm] + KLMA_80238[Golgi] [Golgi] | several | - | - | -
KLMA 80273 ERAD misfold sec Kar2p complex | 14 H2O[endoplasmic reticulum] + 14 ATP [endoplasmic reticulum] + KLMA_80273 [endoplasmic reticulum] => 14 H+[endoplasmic reticulum] + 14 phosphate [endoplasmic reticulum] + 14 ADP [endoplasmic reticulum] + KLMA_80273_misf [endoplasmic reticulum] | several | - | - | -
KLMA 80273 cycle accumulation sec acc kar2p complex | 140 H2O[endoplasmic reticulum] + 140 ATP [endoplasmic reticulum] + KLMA_80273_misf2 [endoplasmic reticulum] => 140 H+[endoplasmic reticulum] + 140 phosphate [endoplasmic reticulum] + 140 ADP [endoplasmic reticulum] + KLMA_80273_misfolding_acc [endoplasmic reticulum] | several | - | - | -
KLMA_80273_COPII_TransM_ERGL1B_sec_Sec12p_Sar1p_Sec23p_Sec24p_Bet1p_Bos1p_complex Pre budding complex forming for soluble proteins | H2O[endoplasmic reticulum] + GTP [endoplasmic reticulum] + KLMA_80273 [endoplasmic reticulum] => H+[endoplasmic reticulum] + GDP [endoplasmic reticulum] + phosphate [endoplasmic reticulum] + KLMA_80273_COP_coated [endoplasmic reticulum] | several | - | - | -
KLMA_80273_COPII_common_ERGLA_Sec12p_Sar1p_Sec23p_Sec24p_Erv29p COPII formation | KLMA_80273_COP_coated [endoplasmic reticulum] => KLMA 80273 COP coated [cytoplasm] | several | - | - | -
KLMA_80273_COPII_common_ERGLA_Ypt1p_Uso1p_bug1p_Bet3p_Bet5p_Trs20p_Trs23p_Trs31p_Trs33p COPII fusion | H2O [cytoplasm] + GTP [cytoplasm] + KLMA 80273 COP coated [cytoplasm] => H+ [cytoplasm] + phosphate [cytoplasm] + GDP [cytoplasm] + KLMA_80273[Golgi] [Golgi] | several | - | - | -
KLMA_80276_ERNG_FLI_NG_Cwh41p_complex ER Glycan trimming I | 3 H2O[endoplasmic reticulum] + KLMA_80276_G3M9 [endoplasmic reticulum] => 3 D-glucose[endoplasmic reticulum] + KLMA_80276_G2M9 [endoplasmic reticulum] | several | - | - | -
KLMA_80276_ERNG_FLII_NG_Rot2p_complex ER Glycan trimming II | 3 H2O[endoplasmic reticulum] + KLMA_80276_G2M9 [endoplasmic reticulum] => 3 D-glucose[endoplasmic reticulum] + KLMA_80276_G1M9 [endoplasmic reticulum] | several | - | - | -
KLMA_80276_ERNG_FLIII_NG_Rot2p_complex ER Glycan trimming III | 3 H2O[endoplasmic reticulum] + KLMA_80276_G1M9 [endoplasmic reticulum] => 3 D-glucose[endoplasmic reticulum] + KLMA_80276_M9 [endoplasmic reticulum] | several | - | - | -
KLMA_80276_ERNG_FLIV_NG_Mns1p_complex ER demanosylation I | 3 H2O[endoplasmic reticulum] + KLMA_80276_M9 [endoplasmic reticulum] => 3 D-mannose [endoplasmic reticulum] + KLMA_80276_M8 [endoplasmic reticulum] | several | - | - | -
KLMA_80276_M8_COPII_TransM_ERGL1B_sec_Sec12p_Sar1p_Sec23p_Sec24p_Bet1p_Bos1p_complex Pre budding complex forming for soluble proteins | H2O[endoplasmic reticulum] + GTP [endoplasmic reticulum] + KLMA_80276_M8 [endoplasmic reticulum] => H+[endoplasmic reticulum] + GDP [endoplasmic reticulum] + phosphate [endoplasmic reticulum] + KLMA_80276_M8_COP_coated [endoplasmic reticulum] | several | - | - | -
KLMA_80276_M8_COPII_common_ERGLA_Sec12p_Sar1p_Sec23p_Sec24p_Erv29p COPII formation | KLMA_80276_M8_COP_coated [endoplasmic reticulum] => KLMA 80276 M8 COP coated [cytoplasm] | several | - | - | -
KLMA_80276_M8_COPII_common_ERGLA_Ypt1p_Uso1p_bug1p_Bet3p_Bet5p_Trs20p_Trs23p_Trs31p_Trs33p COPII fusion | H2O [cytoplasm] + GTP [cytoplasm] + KLMA 80276 M8 COP coated [cytoplasm] => H+ [cytoplasm] + phosphate [cytoplasm] + GDP [cytoplasm] + KLMA 80276 M8[Golgi] [Golgi] | several | - | - | -
KLMA 80276 M9 ERAD misfold sec Kar2p complex | 11 H2O[endoplasmic reticulum] + 11 ATP [endoplasmic reticulum] + KLMA_80276_M9 [endoplasmic reticulum] => 11 H+[endoplasmic reticulum] + 11 phosphate [endoplasmic reticulum] + 11 ADP [endoplasmic reticulum] + KLMA_80276_M9_misf [endoplasmic reticulum] | several | - | - | -
KLMA_80122_GPI_the luminal part of the protein is attached to a GPI anchor via a phosphoethanolaminethe luminal part of the protein is attached to a GPI anchor via a phosphoethanolamine_GPIR_complex | 6-O-2-O-((2-aminoethyl)phosphoryl)-alpha-D-mannosyl-(1-2)-{alpha-D-mannosyl-2-O-((2-aminoethyl)phosphoryl)-(1-2)-alpha-D-mannosyl-(1-6)-2-O-((2-aminoethyl)phosphoryl)-alpha-D-mannosyl-(1-4)-alpha-D-glucosaminyl}-O-acyl-1-phosphatidyl-1D-myo-inositol [endoplasmic reticulum] + KLMA_80122 [endoplasmic reticulum] => H2O[endoplasmic reticulum] + KLMA_80122_GPI_G1 [endoplasmic reticulum] | several | - | - | -
KLMA_80122_GPI_removes the acyl chain from the inositol_Bst1p | KLMA_80122_GPI_G1 [endoplasmic reticulum] => palmitate [endoplasmic reticulum membrane] + KLMA_80122_GPI_G2 [endoplasmic reticulum] | several | - | - | -
KLMA_80276_M9_ER demanosylation_s_ERAD3A_sec_Mns1p_complex | 3 H2O[endoplasmic reticulum] + KLMA_80276_M9_misf_G1 [endoplasmic reticulum] => 3 D-mannose [endoplasmic reticulum] + KLMA_80276_M9_misf_G2 [endoplasmic reticulum] | several | - | - | -
KLMA_80276_M9_ERNG_FL_NG_Htm1p_Pdi1P complex ER demanosylation | 3 H2O[endoplasmic reticulum] + KLMA_80276_M9_misf_G2 [endoplasmic reticulum] => 3 D-mannose [endoplasmic reticulum] + KLMA_80276_M9_misf_G3 [endoplasmic reticulum] | several | - | - | -
KLMA 80276 M9 cycle accumulation sec acc kar2p complex | 110 H2O[endoplasmic reticulum] + 110 ATP [endoplasmic reticulum] + KLMA_80276_M9_misf2 [endoplasmic reticulum] => 110 H+[endoplasmic reticulum] + 110 phosphate [endoplasmic reticulum] + 110 ADP [endoplasmic reticulum] + KLMA_80276_M9_misfolding_acc [endoplasmic reticulum] | several | - | - | -
KLMA_80292_ERNG_FLI_NG_Cwh41p_complex ER Glycan trimming I | H2O[endoplasmic reticulum] + KLMA_80292_G3M9 [endoplasmic reticulum] => D-glucose[endoplasmic reticulum] + KLMA_80292_G2M9 [endoplasmic reticulum] | several | - | - | -
KLMA_80292_ERNG_FLII_NG_Rot2p_complex ER Glycan trimming II | H2O[endoplasmic reticulum] + KLMA_80292_G2M9 [endoplasmic reticulum] => D-glucose[endoplasmic reticulum] + KLMA_80292_G1M9 [endoplasmic reticulum] | several | - | - | -
KLMA_80292_ERNG_FLIII_NG_Rot2p_complex ER Glycan trimming III | H2O[endoplasmic reticulum] + KLMA_80292_G1M9 [endoplasmic reticulum] => D-glucose[endoplasmic reticulum] + KLMA_80292_M9 [endoplasmic reticulum] | several | - | - | -
KLMA_80292_ERNG_FLIV_NG_Mns1p_complex ER demanosylation I | H2O[endoplasmic reticulum] + KLMA_80292_M9 [endoplasmic reticulum] => D-mannose [endoplasmic reticulum] + KLMA_80292_M8 [endoplasmic reticulum] | several | - | - | -
KLMA_80292_M8_COPII_TransM_ERGL1B_sec_Sec12p_Sar1p_Sec23p_Sec24p_Bet1p_Bos1p_complex Pre budding complex forming for soluble proteins | H2O[endoplasmic reticulum] + GTP [endoplasmic reticulum] + KLMA_80292_M8 [endoplasmic reticulum] => H+[endoplasmic reticulum] + GDP [endoplasmic reticulum] + phosphate [endoplasmic reticulum] + KLMA_80292_M8_COP_coated [endoplasmic reticulum] | several | - | - | -
KLMA_80292_M8_COPII_common_ERGLA_Sec12p_Sar1p_Sec23p_Sec24p_Erv29p COPII formation | KLMA_80292_M8_COP_coated [endoplasmic reticulum] => KLMA 80292 M8 COP coated [cytoplasm] | several | - | - | -
KLMA_80292_M8_COPII_common_ERGLA_Ypt1p_Uso1p_bug1p_Bet3p_Bet5p_Trs20p_Trs23p_Trs31p_Trs33p COPII fusion | H2O [cytoplasm] + GTP [cytoplasm] + KLMA 80292 M8 COP coated [cytoplasm] => H+ [cytoplasm] + phosphate [cytoplasm] + GDP [cytoplasm] + KLMA 80292 M8[Golgi] [Golgi] | several | - | - | -
KLMA 80292 M9 ERAD misfold sec Kar2p complex | 13 H2O[endoplasmic reticulum] + 13 ATP [endoplasmic reticulum] + KLMA_80292_M9 [endoplasmic reticulum] => 13 H+[endoplasmic reticulum] + 13 phosphate [endoplasmic reticulum] + 13 ADP [endoplasmic reticulum] + KLMA_80292_M9_misf [endoplasmic reticulum] | several | - | - | -
KLMA_80292_M9_ER demanosylation_s_ERAD3A_sec_Mns1p_complex | H2O[endoplasmic reticulum] + KLMA_80292_M9_misf_G1 [endoplasmic reticulum] => D-mannose [endoplasmic reticulum] + KLMA_80292_M9_misf_G2 [endoplasmic reticulum] | several | - | - | -
KLMA_80292_M9_ERNG_FL_NG_Htm1p_Pdi1P complex ER demanosylation | H2O[endoplasmic reticulum] + KLMA_80292_M9_misf_G2 [endoplasmic reticulum] => D-mannose [endoplasmic reticulum] + KLMA_80292_M9_misf_G3 [endoplasmic reticulum] | several | - | - | -
KLMA 80292 M9 cycle accumulation sec acc kar2p complex | 130 H2O[endoplasmic reticulum] + 130 ATP [endoplasmic reticulum] + KLMA_80292_M9_misf2 [endoplasmic reticulum] => 130 H+[endoplasmic reticulum] + 130 phosphate [endoplasmic reticulum] + 130 ADP [endoplasmic reticulum] + KLMA_80292_M9_misfolding_acc [endoplasmic reticulum] | several | - | - | -
KLMA 80322 OG M1 ERAD misfold sec Kar2p complex | 2 H2O[endoplasmic reticulum] + 2 ATP [endoplasmic reticulum] + KLMA_80322_OG_M1 [endoplasmic reticulum] => 2 H+[endoplasmic reticulum] + 2 phosphate [endoplasmic reticulum] + 2 ADP [endoplasmic reticulum] + KLMA_80322_OG_M1_misf [endoplasmic reticulum] | several | - | - | -
KLMA 80322 OG M1 cycle accumulation sec acc kar2p complex | 20 H2O[endoplasmic reticulum] + 20 ATP [endoplasmic reticulum] + KLMA_80322_OG_M1_misf2 [endoplasmic reticulum] => 20 H+[endoplasmic reticulum] + 20 phosphate [endoplasmic reticulum] + 20 ADP [endoplasmic reticulum] + KLMA_80322_OG_M1_misfolding_acc [endoplasmic reticulum] | several | - | - | -
KLMA_80322_OG_M1_COPII_TransM_ERGL1B_sec_Sec12p_Sar1p_Sec23p_Sec24p_Bet1p_Bos1p_complex Pre budding complex forming for soluble proteins | H2O[endoplasmic reticulum] + GTP [endoplasmic reticulum] + KLMA_80322_OG_M1 [endoplasmic reticulum] => H+[endoplasmic reticulum] + GDP [endoplasmic reticulum] + phosphate [endoplasmic reticulum] + KLMA_80322_OG_M1_COP_coated [endoplasmic reticulum] | several | - | - | -
KLMA_80322_OG_M1_COPII_common_ERGLA_Sec12p_Sar1p_Sec23p_Sec24p_Erv29p COPII formation | KLMA_80322_OG_M1_COP_coated [endoplasmic reticulum] => KLMA 80322 OG M1 COP coated [cytoplasm] | several | - | - | -
KLMA_80322_OG_M1_COPII_common_ERGLA_Ypt1p_Uso1p_bug1p_Bet3p_Bet5p_Trs20p_Trs23p_Trs31p_Trs33p COPII fusion | H2O [cytoplasm] + GTP [cytoplasm] + KLMA 80322 OG M1 COP coated [cytoplasm] => H+ [cytoplasm] + phosphate [cytoplasm] + GDP [cytoplasm] + KLMA 80322 OG M1[Golgi] [Golgi] | several | - | - | -
KLMA_80337_GPI_removal of the unsaturated acyl chain at the sn-2 position of diacylglycerol to form lyso-GPI_Per1p | H2O[endoplasmic reticulum] + KLMA_80337_GPI_G2 [endoplasmic reticulum] => oleate [endoplasmic reticulum] + KLMA_80337_GPI_G3 [endoplasmic reticulum] | several | - | - | -

Subsystem: Transport